One subsystem of Gut microbiome atlas model msp_0360, a genome-scale metabolic model of [Clostridium] asparagiforme == lavalense (metagenomic species pangenome msp_0360): 4 reactions.
The model file names no subsystems; reactions are grouped by the subsystem or pathway that their identifiers have in BiGG, VMH, KEGG or MetaCyc, so a group may be only a fragment of its pathway.

- NADH + 2 H+ + Hydroxylamine => H2O + NAD + NH3 in the cytosol. Ammonia:(acceptor) oxidoreductase (EC 1.7.1.10, 1.7.99.1), no gene assigned.
- ADP + Carbamoylphosphate => ATP + H+ + Carbamate in the cytosol. ATP:carbamate phosphotransferase (EC 2.7.2.2), no gene assigned.
- H2O + 3 NAD + NH4OH => 3 NADH + 3 H+ + Nitrite in the cytosol. ammonium-hydroxide:NADP+ oxidoreductase (EC 1.7.1.4), no gene assigned.
- O2 + FMNH2 + Ethylnitronate => H2O + FMN + Acetaldehyde + Nitrite in the cytosol. ethylnitronate:oxygen 2-oxidoreductase (nitrite-forming) (EC 1.13.12.16), no gene assigned.

Subsystem: Nitrogen metabolism